553207.3 (emmamglass/ProbioticsAndWomensHealth), a genome-scale metabolic model of Corynebacterium matruchotii ATCC 14266: subsystems with one or two reactions
The model file names no subsystems; reactions are grouped by the subsystem or pathway that their identifiers have in BiGG, VMH, KEGG or MetaCyc, so a group may be only a fragment of its pathway.
Gene identifiers with a prefix, such as cvt:B843_02560, appear to be sequence matches in KEGG and can belong to other species.

D-Alanine metabolism
- L-Alanine <-> D-Alanine in the cytosol. ALAR (EC 5.1.1.1), encoded by cvt:B843_02560 or rrs:RoseRS_2559 or caz:CARG_08065.
- 2 D-Alanine + ATP -> Ala-Ala + ADP + Phosphate + H+ in the cytosol. ALAALAr (EC 6.3.2.4), encoded by dol:Dole_1891 or cmv:CMUST_07275.

superpathway of seleno-compound metabolism
- Selenide + O-Acetyl-L-serine <-> Selenocysteine + Acetate in the cytosol. O3-Acetyl-L-serine acetate-lyase (adding hydrogen sulfide) (EC 2.5.1.47), encoded by cmv:CMUST_12745 or pfla:Pflav_073950.

pyruvate fermentation to acetate and lactate I
- NAD + CoA + Pyruvate <-> NADH + CO2 + Acetyl-CoA in the cytosol. Pyruvate Dehydrogenase (EC 1.2.1.-, 1.2.1.M10, 1.2.4.1), encoded by cthm:CFE_2278 or ehr:EHR_12850 or lil:LA_2115 or vmo:VMUT_1161 or cmv:CMUST_11330 or cmv:CMUST_01415.

superpathway of cytosolic glycolysis (plants), pyruvate dehydrogenase and TCA cycle
- NAD + CoA + 2-Oxoglutarate <-> Succinyl-CoA + NADH + CO2 in the cytosol. 2-Oxoglutarate dehydrogenase complex (EC 1.2.1.M9, 1.2.4.2, 1.8.1.4), encoded by cthm:CFE_2278 or ehr:EHR_12850 or cdi:DIP1002 or lil:LA_2115 or cvt:B843_09165 or cmv:CMUST_01415.

Styrene degradation
- Acrylamide + H2O -> Acrylate + NH3 in the cytosol. Acrylamidase (EC 3.5.1.4), encoded by fbt:D770_25305 or vei:Veis_0353 or cmd:B841_12100 or lagg:B0E33_10030.

unsaturated, even numbered fatty acid beta-oxidation
- 3-Hydroxybutanoyl-CoA <-> H2O + Crotonyl-CoA in the cytosol. Atech2 (EC 4.2.1.119, 4.2.1.17, 4.2.1.55), encoded by dex:HWD60_13890 or cmv:CMUST_04740 or cmv:CMUST_05195.

Phenylpropanoid biosynthesis
- 5-Hydroxyferuloyl-CoA + S-Adenosyl-L-methionine <-> Sinapoyl-CoA + S-Adenosyl-homocysteine + H+ in the cytosol. S-Adenosyl-L-Methionine:Caffeoyl-Coa 3-O-Methyltransferase (EC 2.1.1.104), encoded by mhd:Marky_1547.
- beta-D-Glucosyl-2-coumarinate + H2O <-> 2-Coumarinate + beta-D-Glucose in the cytosol. Beta-D-Glucosyl-2-Coumarinate Glucohydrolase (EC 3.2.1.21), encoded by noa:BKM31_32915 or mfol:DXT68_14260.

Carbon fixation pathways in prokaryotes
- NADP + Propionyl-CoA <-> NADPH + H+ + Acrylyl-CoA in the cytosol. Propanoyl-Coa:Nadp+ 2-Oxidoreductase, Nucleus (EC 1.3.1.-, 1.3.1.84), encoded by niy:FQ775_13560 or pses:PSCI_5565.

Steroid degradation
- Cholesterol + NAD <-> Cholestenone + NADH + H+ in the cytosol. Cholesterol:Nad+ 3-Oxidoreductase (EC 1.1.1.145, 5.3.3.1), encoded by kbs:EPA93_33540.
- 3-HSA + FMNH2 + O2 -> 3,4-Dihydroxy-9,10-secoandrosta-1,3,5(10)-triene-9,17-dione + H2O + FMN in the cytosol. 3-Hydroxy-9,10-Secoandrosta-1,3,5(10)-Triene-9,17-Dione,Fmnh2:Oxygen Oxidoreductase (EC 1.14.14.12), encoded by clw:CLAC_10640.

Biosynthesis of ansamycins
- Aminofructose 6-phosphate + ribose-5-phosphate <-> Iminoerythrose 4-phosphate + Sedoheptulose7-phosphate in the cytosol. 1-deoxy-1-imino-D-erythrose 4-phosphate synthase (EC 2.2.1.1), encoded by apv:Apar_0129 or cvt:B843_07375.

Carbon fixation in photosynthetic organisms
- D-fructose-6-phosphate + Glyceraldehyde3-phosphate <-> D-Erythrose4-phosphate + D-Xylulose5-phosphate in the cytosol. Transketolase, Putative (EC 2.2.1.1), encoded by apv:Apar_0129 or cvt:B843_07375.
- Glycerone-phosphate + D-Erythrose4-phosphate <-> Sedoheptulose 1,7-bisphosphate in the cytosol. Sedoheptulose 1,7-Bisphosphate D-Glyceraldehyde-3-Phosphate-Lyase (EC 4.1.2.-, 4.1.2.13), encoded by cmv:CMUST_13625.

trehalose degradation I (low osmolarity)
- H2O + Trehalose 6-phosphate <-> beta-D-Glucose + beta-D-Glucose 6-phosphate in the cytosol. R06113 (EC 3.2.1.122, 3.2.1.93), encoded by asla:NCTC11923_02319.

molybdenum cofactor biosynthesis
- Molybdopterin + ATP <-> 5'-O-{[({[(5aR,8R,9aR)-2-amino-4-oxo-6-sulfanyl-7-sulfido-3,5,5a,8,9a,10-hexahydro-4H-pyrano[3,2-g]pteridin-8-yl]methoxy}phosphinato)oxy]phosphinato}adenosine + PPi in the cytosol. ATP:molybdopterin adenylyltransferase (EC 2.7.7.75), encoded by tsc:TSC_c01260 or rpne:NCTC8284_03738 or dgi:Desgi_1200.
- Molybdate + H+ + 5'-O-{[({[(5aR,8R,9aR)-2-amino-4-oxo-6-sulfanyl-7-sulfido-3,5,5a,8,9a,10-hexahydro-4H-pyrano[3,2-g]pteridin-8-yl]methoxy}phosphinato)oxy]phosphinato}adenosine <-> Mo-molybdopterin + H2O + AMP in the cytosol. Adenylyl-Molybdopterin:Molybdate Molybdate Transferase (Amp-Forming) (EC 2.10.1.1), encoded by iva:Isova_2221 or lxl:KDY119_02433 or cvt:B843_02360 or aai:AARI_04680 or cmv:CMUST_05030 or git:C6V83_08510.

Inositol phosphate metabolism
- Inositol 1-phosphate + H2O -> L-Inositol + Phosphate in the cytosol. 1D-myo-Inositol 1-phosphate phosphohydrolase (EC 3.1.3.25), encoded by cmv:CMUST_10350 or cvt:B843_07900.
- Inositol 4-phosphate + H2O -> Phosphate + L-Inositol in the cytosol. 1D-myo-Inositol 4-phosphate phosphohydrolase (EC 3.1.3.25), encoded by cmv:CMUST_10350 or cvt:B843_07900.

Ether lipid metabolism
- Plasmenylethanolamine + H2O <-> Aminoethanol + 2-Acyl-1-(1-alkenyl)-sn-glycero-3-phosphate + H+ in the cytosol. R07385 (EC 3.1.4.4), encoded by jaj:EKL02_12380.

Biosynthesis of type II polyketide products
- (S)-DNPA + 2 H+ <-> 5-Deoxodihydrokalafungin in the cytosol. rxn04527, encoded by sdv:BN159_2506.

Cyanoamino acid metabolism
- H2O + (R)-Prunasin <-> Mandelonitrile + ALPHA-D-GLUCOSE in the cytosol. (R)-Prunasin beta-D-glucohydrolase (EC 3.2.1.118), encoded by noa:BKM31_32915 or mfol:DXT68_14260.
- (R)-Prunasin + ALPHA-D-GLUCOSE <-> (R)-Amygdalin + H2O in the cytosol. amygdalin beta-glucosidase (EC 3.2.1.117), encoded by noa:BKM31_32915 or mfol:DXT68_14260.

Sphingolipid metabolism
- Sulfatide + H2O <-> Cerebroside + Sulfate + H+ in the cytosol. Sulfatide sulfohydrolase (EC 3.1.6.1, 3.1.6.8), encoded by vir:X953_15095.

enterobacterial common antigen biosynthesis
- UDP-N-acetylglucosamine + Undecaprenylphosphate <-> Undecaprenyl diphospho N-acetyl-glucosamine + UMP in the cytosol. Udp-N-Acetyl-D-Glucosamine:Undecaprenyl-Phosphate N-Acetyl-D-Glucosamine Phosphotransferase (EC 2.7.8.33), encoded by cmv:CMUST_06380.

cyanate degradation
- H+ + H2CO3 <-> H2O + CO2 in the cytosol. Carbonic acid hydro-lyase (EC 4.2.1.1), encoded by cmv:CMUST_13270.

Metabolism of xenobiotics by cytochrome P450
- Chloral hydrate + NADH + H+ <-> Trichloroethanol + H2O + NAD in the cytosol. Trichloroethanol:NAD+ oxidoreductase (EC 1.1.1.1), encoded by bln:Blon_1915.

Naphthalene degradation
- (2-Naphthyl)methanol + NAD <-> 2-Naphthaldehyde + NADH + H+ in the cytosol. Alcohol:Nad+ Oxidoreductase (EC 1.1.1.1), encoded by bln:Blon_1915.
- 1-Naphthalenemethanol + NAD <-> 1-Naphthaldehyde + NADH + H+ in the cytosol. 1-Hydroxymethylnaphthalene:Nad+ Oxidoreductase (EC 1.1.1.1), encoded by bln:Blon_1915.

N-Glycan biosynthesis
- GDP-mannose + Dolichyl phosphate + H+ <-> Dolichyl phosphate D-mannose + GDP in the cytosol. GDPmannose:dolichyl-phosphate O-beta-D-mannosyltransferase (EC 2.4.1.83), encoded by cpg:CP316_05280 or mba:Mbar_A1132.

Butirosin and neomycin biosynthesis
- NAD + FMNH2 <-> NADH + FMN + H+ in the cytosol. FMNH2:NAD+ oxidoreductase (EC 1.5.1.-, 1.5.1.29, 1.5.1.39), encoded by cus:CulFRC11_0113.
- NADPH + FMN + H+ <-> NADP + FMNH2 in the cytosol. FMN reductase (EC 1.5.1.-, 1.5.1.29, 1.5.1.38), encoded by cus:CulFRC11_0113.

phenazine-1-carboxylate biosynthesis
- L-Glutamine + Chorismate <-> 2-amino-2-deoxyisochorismic acid + L-Glutamate in the cytosol. (2S)-2-Amino-4-Deoxychorismate:L-Glutamate Aminotransferase (EC 2.6.1.86), encoded by mste:MSTE_00260.

gallate degradation II
- Gallate + O2 -> 2-Pyrone-4,6-dicarboxylate + H2O + H+ in the cytosol. Gallate:oxygen 3,4-oxidoreductase (decyclizing) (EC 1.13.11.3), encoded by rag:B739_1836.

Lipoic acid metabolism
- Apoprotein + Octanoyl-ACP <-> Protein N6-(octanoyl)lysine + H+ + ACP in the cytosol. octanoyl-[acp]:protein N6-octanoyltransferase (EC 2.3.1.181), encoded by cvt:B843_09190.

Puromycin biosynthesis
- N6,N6,O-Trimethylpuromycin-5'-phosphate + Acetyl-CoA -> N-Acetyl-N6,N6,O-tridemethylpuromycin-5'-phosphate + CoA + H+ in the cytosol. rxn03942 (EC 2.3.-.-), encoded by ag:AAA64928.

citrate lyase activation
- Dephospho-CoA + ATP <-> 2'-(5''-triphosphoribosyl)-3'-dephospho-CoA + Adenine in the cytosol. Atp:3'-Dephospho-Coa 5-Triphosphoribosyltransferase (EC 2.4.2.52, 2.7.8.25), encoded by auh:AWM75_07060.

Biosynthesis of siderophore group nonribosomal peptides
- H2O + Isochorismate <-> Pyruvate + 2,3-Dihydroxy-2,3-dihydrobenzoate in the cytosol. Isochorismate pyruvate-hydrolase (EC 3.3.2.1), encoded by mass:CR152_29050 or cpho:CPHO_11150.
- 2,3-Dihydroxy-2,3-dihydrobenzoate + NAD -> 2,3-Dihydroxybenzoate + NADH + H+ in the cytosol. (2S,3S)-2,3-dihydro-2,3-dihydroxybenzoate:NAD+ oxidoreductase (EC 1.3.1.28), encoded by cpho:CPHO_11155.

Aminoacyl-tRNA biosynthesis
- Glu-tRNA(Gln) + H2O + ATP + L-Glutamine <-> Gln-tRNA(Gln) + ADP + Phosphate + L-Glutamate + H+ in the cytosol. Glu-Trna(Gln):L-Glutamine Amido-Ligase(Adp-Forming) (EC 6.3.5.7), encoded by cmv:CMUST_06555 or cmv:CMUST_06550 or cmv:CMUST_06945.
- Asn-tRNA(Asn) + ADP + Phosphate + L-Glutamate + 2 H+ <-> Asp-tRNA(Asn) + H2O + ATP + L-Glutamine in the cytosol. Asp-tRNA(Asn):L-glutamine amido-ligase (ADP-forming) (EC 6.3.5.6), encoded by cmv:CMUST_06555 or cmv:CMUST_06550 or cmv:CMUST_06945.

Penicillin and cephalosporin biosynthesis
- Penam + H2O <-> 6-Aminopenicillanate + Carboxylic acid in the cytosol. Penicillin amidohydrolase (EC 3.5.1.11), encoded by psuu:Psuf_084930.

Pentose and glucuronate interconversions
- UTP + Glucose-1-phosphate <-> PPi + UDP-glucose in the cytosol. GALU (EC 2.7.7.9), encoded by cvt:B843_04595.
- 2,5-Dioxopentanoate + H2O + NADP <-> NADPH + 2-Oxoglutarate + 2 H+ in the cytosol. 2,5-dioxopentanoate:NADP+ 5-oxidoreductase (EC 1.2.1.26, 1.2.1.3), encoded by sld:T261_0279.

ribose phosphorylation
- Ribose <-> beta-D-Ribofuranose in the cytosol. D-Ribose Pyranase (EC 5.-.-.-, 5.4.99.-, 5.4.99.62), encoded by cdx:CDES_06085.

Ascorbate and aldarate metabolism
- Glucurone + 2 H2O + NAD <-> D-Glucarate + NADH + 3 H+ in the cytosol. D-Glucuronolactone:NAD+ oxidoreductase (EC 1.2.1.3), encoded by sld:T261_0279.

glycerol degradation V
- Glycerone + Phosphoenolpyruvate -> Pyruvate + Glycerone-phosphate in the cytosol. Phosphoenolpyruvate:glycerone phosphotransferase (EC 2.7.1.121), encoded by cpeg:CPELA_10950.

Lysine degradation
- 5-Oxopentanoate + H2O + NAD <-> Glutarate + NADH + 2 H+ in the cytosol. glutarate-semialdehyde:NAD+ oxidoreductase (EC 1.2.1.20), encoded by cmv:CMUST_01575 or chm:B842_03620.

Caprolactam degradation
- 2-Oxepanone + H2O -> 6-Hydroxyhexanoate + H+ in the cytosol. epsilon-Caprolactone lactonohydrolase (EC 3.1.1.-, 3.1.1.17), encoded by lmoi:VV02_16325.

Arachidonic acid metabolism
- 15(S)-HPETE + 2 GSH -> Oxidized glutathione + 15(S)-HETE + H2O in the cytosol. Glutathione: 15-HPETE oxidoreductase (EC 1.11.1.9), encoded by cmv:CMUST_13020.
- 5(S)-HPETE + 2 GSH -> 5-HETE + H2O + Oxidized glutathione in the cytosol. Glutathione: 5-HPETE oxidoreductase (EC 1.11.1.9), encoded by cmv:CMUST_13020.

Geraniol degradation
- (2E)-5-Methylhexa-2,4-dienoyl-CoA + H2O <-> 3-Hydroxy-5-methylhex-4-enoyl-CoA in the cytosol. 3-hydroxy-5-methylhex-4-enoyl-CoA hydro-lyase (EC 4.2.1.-, 4.2.1.17), encoded by cmv:CMUST_04740 or cmv:CMUST_05195.

Isoflavonoid biosynthesis
- Vestitone + NADP <-> 2'-Hydroformononetin + NADPH + 2 H+ in the cytosol. 2',7-dihydroxy-4',5'-methylenedioxyisoflavone reductase (EC 1.3.1.45), encoded by cted:CTEST_10935.

Fluorobenzoate degradation
- 5-Fluoromuconolactone + H2O <-> F- + 2 H+ + Maleylacetate in the cytosol. 5-fluoromuconolactone lactonohydrolase (EC 3.1.1.45), encoded by dpg:DESPIGER_0862.
- 4-Fluoromuconolactone + H2O <-> 2 H+ + F- + Maleylacetate in the cytosol. 4-fluoromuconolactone lactonohydrolase (EC 3.1.1.45), encoded by dpg:DESPIGER_0862.

Toluene degradation
- 2-Chloro-5-methyl-cis-dienelactone + H2O <-> 2-Chloro-5-methylmaleylacetate + H+ in the cytosol. Dienelactone Hydrolase (EC 3.1.1.45), encoded by dpg:DESPIGER_0862.
- 3-Chloro-2-methylmaleylacetate + H+ -> 3-Chloro-2-methyldienelactone + H2O in the cytosol. Dienelactone Hydrolase (EC 3.1.1.45), encoded by dpg:DESPIGER_0862.

nitrogen fixation I (ferredoxin)
- 8 Reduced-ferredoxins + 16 H2O + 16 ATP + N2 <-> 8 Oxidized-ferredoxins + 16 ADP + 16 Phosphate + 2 NH3 + 6 H+ + H2 in the cytosol. NITROGENASE-RXN (EC 1.18.6.1), no gene assigned.

iron reduction and absorption
- 2 Fe2+ [extracellular] <-> 2 Fe2+ [cytosol]. RXN-9458.ce, no gene assigned.

nitrate reduction I (denitrification)
- Nitrate [extracellular] + Nitrite [extracellular] <-> Nitrite [cytosol] + Nitrate [cytosol]. Trans-Rxn0-239.Cp, no gene assigned.

L-lysine biosynthesis I
- Pyruvate + L-Aspartate4-semialdehyde -> 2 H2O + H+ + Dihydrodipicolinate in the cytosol. Dihydrodipicolinic Acid Synthase (EC 4.2.1.52), no gene assigned.

L-methionine biosynthesis IV (archaea)
- 3 H+ + H2S + L-Aspartate4-semialdehyde + 2 Reduced-ferredoxins <-> H2O + Homocysteine + 2 Oxidized-ferredoxins in the cytosol. rxn41427_c (EC 2.8.1.m), no gene assigned.

1,3-propanediol biosynthesis (engineered)
- D-Glucose [extracellular] + H+ [extracellular] <-> D-Glucose [cytosol] + H+ [cytosol]. D-glucose transport in via proton symport, no gene assigned.